One subsystem of EMBL GEMs Loktanella vestfoldensis SMR4r, a genome-scale metabolic model of Loktanella vestfoldensis SMR4r: 14 reactions and 8 genes.
The model file names no subsystems; reactions are grouped by the subsystem or pathway that their identifiers have in BiGG, VMH, KEGG or MetaCyc, so a group may be only a fragment of its pathway.

reaction | equation | compartment | EC | gene rule | PMID
3-methylbutanoic acid transport via diffusion (extracellular to periplasm) | 3-Methylbutanoic acid [extracellular space] <-> 3-Methylbutanoic acid [periplasm] | several | - | WP_087209263.1 or WP_087209662.1 | -
3OXOADPt LPAREN ex RPAREN | 3-Oxoadipate [extracellular space] <-> 3-Oxoadipate [periplasm] | several | - | - | -
Arsenate transporter (extracellular to periplasm) | Arsenate [extracellular space] <-> Arsenate [periplasm] | several | - | WP_087209263.1 or WP_087209662.1 | -
Fe-enterobactin transport via ton system (extracellular) | Fe-enterobactin [extracellular space] + H+ [periplasm] -> H+ [cytosol] + Fe-enterobactin [periplasm] | several | - | - | -
Guanine transport via diffusion (extracellular to periplasm) | Guanine [extracellular space] <-> Guanine [periplasm] | several | - | WP_087209263.1 or WP_087209662.1 | -
Bicarbonate transport via diffusion (extracellular to periplasm) | Bicarbonate [extracellular space] <-> Bicarbonate [periplasm] | several | - | - | -
4-hydroxyphenylacetate transport via diffusion (extracellular to periplasm) | 4-Hydroxyphenylacetate [extracellular space] <-> 4-Hydroxyphenylacetate [periplasm] | several | - | WP_087206247.1 | -
KDO(2)-lipid IV A transport via vector (periplasm to extracellular) | KDO(2)-lipid IV(A) [periplasm] -> KDO(2)-lipid IV(A) [extracellular space] | several | - | - | -
Oxalate:Formate antiporter (extracellular to periplasm) | Oxalate [extracellular space] <-> Oxalate [periplasm] | several | - | WP_087209263.1 or WP_087209662.1 | -
Toluene  outer membrane porin transport | Toluene [extracellular space] <-> Toluene [periplasm] | several | - | WP_087209263.1 or WP_087209662.1 | -
Novobiocin transport via diffusion (extracellular to periplasm) | Novobiocin [extracellular space] <-> Novobiocin [periplasm] | several | - | none (spontaneous) | -
Novobiocin transport via TolC system | H+ [periplasm] + Novobiocin [periplasm] -> H+ [cytosol] + Novobiocin [extracellular space] | several | - | (WP_087207576.1 and WP_087207579.1 and WP_087209159.1) or (WP_087207576.1 and WP_087209159.1 and WP_087209626.1) or (WP_087209159.1 and WP_087209572.1 and WP_087209626.1) | -
Rifampin transport via diffusion (extracellular to periplasm) | Rifampin [extracellular space] <-> Rifampin [periplasm] | several | - | none (spontaneous) | -
Rifampin transport via TolC system | H+ [periplasm] + Rifampin [periplasm] -> H+ [cytosol] + Rifampin [extracellular space] | several | - | (WP_087207576.1 and WP_087207579.1 and WP_087209159.1) or (WP_087207576.1 and WP_087209159.1 and WP_087209626.1) or (WP_087209159.1 and WP_087209572.1 and WP_087209626.1) | -

Subsystem: Transport, Outer Membrane